Cardiolipin Biosynthesis CL(12:0/i-15:0/i-16:0/i-18:0) (SMP0194075)

Organism: Homo sapiens
Category: Metabolite Pathway / Metabolic

Description
Cardiolipin (CL) is an important component of the inner mitochondrial membrane where it constitutes about 20% of the total lipid composition. It is essential for the optimal function of numerous enzymes that are involved in mitochondrial energy metabolism (Wikipedia). Cardiolipin biosynthesis occurs mainly in the mitochondria, but there also exists an alternative synthesis route for CDP-diacylglycerol that takes place in the endoplasmic reticulum. This second route may supplement this pathway. All membrane-localized enzymes are coloured dark green in the image. First, dihydroxyacetone phosphate (or glycerone phosphate) from glycolysis is used by the cytosolic enzyme glycerol-3-phosphate dehydrogenase [NAD(+)] to synthesize sn-glycerol 3-phosphate. Second, the mitochondrial outer membrane enzyme glycerol-3-phosphate acyltransferase esterifies an acyl-group to the sn-1 position of sn-glycerol 3-phosphate to form 1-acyl-sn-glycerol 3-phosphate (lysophosphatidic acid or LPA). Third, the enzyme 1-acyl-sn-glycerol-3-phosphate acyltransferase converts LPA into phosphatidic acid (PA or 1,2-diacyl-sn-glycerol 3-phosphate) by esterifying an acyl-group to the sn-2 position of the glycerol backbone. PA is then transferred to the inner mitochondrial membrane to continue cardiolipin synthesis. Fourth, magnesium-dependent phosphatidate cytidylyltransferase catalyzes the conversion of PA into CDP-diacylglycerol. Fifth, CDP-diacylglycerol--glycerol-3-phosphate 3-phosphatidyltransferase synthesizes phosphatidylglycerophosphate (PGP). Sixth, phosphatidylglycerophosphatase and protein-tyrosine phosphatase dephosphorylates PGP to form phosphatidylglycerol (PG). Last, cardiolipin synthase catalyzes the synthesis of cardiolipin by transferring a phosphatidyl group from a second CDP-diacylglycerol to PG. It requires a divalent metal cation cofactor.

Proteins
Glycerol-3-phosphate dehydrogenase [NAD(+)], cytoplasmic (GPD1, P21695); 1-Acyl-sn-glycerol-3-phosphate acyltransferase epsilon (AGPAT5, Q9NUQ2); Phosphatidate cytidylyltransferase 2 (CDS2, O95674); CDP-diacylglycerol--glycerol-3-phosphate 3-phosphatidyltransferase, mitochondrial (PGS1, Q32NB8); Phosphatidylglycerophosphatase and protein-tyrosine phosphatase 1 (PTPMT1, Q8WUK0); Cardiolipin synthase (CRLS1, Q9UJA2); Glycerol-3-phosphate acyltransferase

Genes in the diagram
GPAM

Metabolites
CDP-DG(i-16:0/i-18:0); Coenzyme A; Cytidine monophosphate; Cytidine triphosphate; Dihydroxyacetone phosphate; Glycerol 3-phosphate; Hydrogen Ion; Isopentadecanoyl-CoA; Lauroyl-CoA; LysoPA(12:0/0:0); NAD; NADH; PG(16:0/16:0); Phosphate; Pyrophosphate; Water

Reactions among these elements
1. Dihydroxyacetone phosphate + NADH => Glycerol 3-phosphate + NAD; catalyst: Glycerol-3-phosphate dehydrogenase [NAD(+)], cytoplasmic (GPD1)
2. Lauroyl-CoA + Glycerol 3-phosphate => Coenzyme A + LysoPA(12:0/0:0); catalyst: Glycerol-3-phosphate acyltransferase (GPAM), glycerol-3-phosphate acyltransferase

References
PMID 16678169, PMID 21173190, PMID 22409430, PMID 18238778, PMID 16460752, PMID 24549054, PMID 7772607, PMID 14702039, PMID 17974005